1267754.3 (emmamglass/PATHGENN): Thiamine metabolism
Organism: Corynebacterium urealyticum DSM 7111
9 reactions and 8 genes.
The model file names no subsystems; reactions are grouped by the subsystem or pathway that their identifiers have in BiGG, VMH, KEGG or MetaCyc, so a group may be only a fragment of its pathway.
Identifiers like aad:TC41_2033 are KEGG genes, often of other species, which seem to stand in for this genome's matching genes.

1. Hydroxyethylthiazole Kinase, EC 2.7.1.50
   4-Methyl-5--2-hydroxyethyl-thiazole + ATP <-> 4-Methyl-5--2-phosphoethyl-thiazole + ADP + H+  (cytosol)
   Genes: aad:TC41_2033

2. Tmp-Ppase, EC 2.5.1.3
   4-Amino-2-methyl-5-diphosphomethylpyrimidine + H+ + 4-Methyl-5--2-phosphoethyl-thiazole <-> Thiamine phosphate + PPi  (cytosol)
   Genes: cua:CU7111_1086

3. Rxnqt-4191.D, EC 3.1.3.-, 3.1.3.100, 3.1.3.2
   H2O + Thiamine phosphate -> Thiamin + Phosphate + H+  (cytosol)
   Genes: cua:CU7111_0482 or psuu:Psuf_007680

4. Thiamin Diphosphate Phosphohydrolase, EC 3.6.1.15
   H2O + TPP <-> Phosphate + H+ + Thiamine phosphate  (cytosol)
   Genes: cua:CU7111_0482 or psuu:Psuf_007680

5. ATP:thiamin-phosphate phosphotransferase, EC 2.7.4.16
   ATP + Thiamine phosphate -> ADP + TPP  (cytosol)
   Genes: cua:CU7111_0767

6. 1-Deoxy-D-Xylulose-5-Phosphate Synthase, EC 2.2.1.7
   Pyruvate + H+ + Glyceraldehyde3-phosphate -> 1-deoxy-D-xylulose5-phosphate + CO2  (cytosol)
   Genes: cua:CU7111_0895

7. Hydroxymethylpyrimidine Kinase (Phosphorylating), EC 2.7.1.49
   Toxopyrimidine + ATP <-> ADP + H+ + 4-Amino-5-phosphomethyl-2-methylpyrimidine  (cytosol)
   Genes: cua:CU7111_0373

8. Hydroxymethylpyrimidine Phosphokinase, EC 2.7.4.7
   4-Amino-5-phosphomethyl-2-methylpyrimidine + ATP <-> ADP + 4-Amino-2-methyl-5-diphosphomethylpyrimidine  (cytosol)
   Genes: cua:CU7111_0373

9. glycine oxidase, EC 1.4.3.19
   Glycine -> Iminoglycine + 2 H+  (cytosol)
   Genes: cur:cu1106